Cell Envelope Biosynthesis in an organism or community that the file does not name
Subsystem of SRR9220658.asm1 (Gibbons-Lab/2021_microbiome_course_data), a genome-scale metabolic model of an organism or community that the file does not name. It holds 53 reactions and 40 genes.
The model file names no subsystems; reactions are grouped by the subsystem or pathway that their identifiers have in BiGG, VMH, KEGG or MetaCyc, so a group may be only a fragment of its pathway.

1. 3-hydroxyacyl-[acyl-carrier-protein] dehydratase (n-C8:0), EC 2.3.1.-, 2.3.1.85, 2.3.1.86, 4.2.1.58, 4.2.1.59, 4.2.1.61
   (R)-3-Hydroxyoctanoyl-[acyl-carrier protein] => H2O + Trans-Oct-2-enoyl-[acyl-carrier protein]  (cytosol)
   Genes: k141_161_113 or k141_168_342

2. Enoyl-[acyl-carrier-protein] reductase (NADH) (n-C8:0), EC 2.3.1.-
   H+ + NADH + Trans-Oct-2-enoyl-[acyl-carrier protein] => NAD+ + Octanoyl-ACP (n-C8:0ACP)  (cytosol)
   Genes: k141_27_37

3. Fatty-acyl-ACP hydrolase, EC 3.1.2.21
   H2O + Octanoyl-ACP (n-C8:0ACP) => Acyl carrier protein + H+ + Octanoate (n-C8:0)  (cytosol)
   Genes: k141_203_90

4. Acyl-[acyl-carrier-protein] synthetase  (n-C14:1), EC 6.2.1.20
   Acyl carrier protein + ATP + Tetradecenoate (n-C14:1) => AMP + Diphosphate + Cis-tetradec-7-enoyl-[acyl-carrier protein] (n-C14:1)  (cytosol)
   Genes: k141_145_164 or (k141_145_164 and k141_147_2)

5. Fatty-acyl-ACP hydrolase, EC 3.1.2.14
   H2O + Cis-tetradec-7-enoyl-[acyl-carrier protein] (n-C14:1) => Acyl carrier protein + H+ + Tetradecenoate (n-C14:1)  (cytosol)
   Genes: k141_203_90 or k141_93_367

6. Acyl-[acyl-carrier-protein] synthetase  (n-C16:1)
   Acyl carrier protein + ATP + Hexadecenoate (n-C16:1) => AMP + Cis-hexadec-9-enoyl-[acyl-carrier protein] (n-C16:1) + Diphosphate  (cytosol)
   Genes: k141_145_164 or (k141_145_164 and k141_147_2)

7. Fatty-acyl-ACP hydrolase, EC 3.1.2.14
   H2O + Cis-hexadec-9-enoyl-[acyl-carrier protein] (n-C16:1) => Acyl carrier protein + H+ + Hexadecenoate (n-C16:1)  (cytosol)
   Genes: k141_203_90 or k141_93_367

8. Acyl-[acyl-carrier-protein] synthetase  (n-C12:0), EC 6.2.1.
   Acyl carrier protein + ATP + Dodecanoate (n-C12:0) => AMP + Dodecanoyl-ACP (n-C12:0ACP) + Diphosphate  (cytosol)
   Genes: k141_145_164 or (k141_145_164 and k141_147_2)

9. Fatty-acyl-ACP hydrolase, EC 3.1.2.21
   Dodecanoyl-ACP (n-C12:0ACP) + H2O => Acyl carrier protein + Dodecanoate (n-C12:0) + H+  (cytosol)
   Genes: k141_203_90 or k141_93_367

10. Acyl-[acyl-carrier-protein] synthetase  (n-C8:0), EC 6.2.1.
   Acyl carrier protein + ATP + Octanoate (n-C8:0) => AMP + Octanoyl-ACP (n-C8:0ACP) + Diphosphate  (cytosol)
   Genes: k141_145_164 or (k141_145_164 and k141_147_2)

11. Enoyl-[acyl-carrier-protein] reductase (NADPH) (n-C8:0), EC 2.3.1.86
   H+ + NADPH + Trans-Oct-2-enoyl-[acyl-carrier protein] => NADP+ + Octanoyl-ACP (n-C8:0ACP)  (cytosol)
   Genes: k141_27_37

12. D-alanine-D-alanine ligase (reversible), EC 6.3.2.4
   2 D-Alanine + ATP <=> ADP + D-Alanyl-D-alanine + H+ + Phosphate  (cytosol)
   Genes: k141_168_257 or k141_203_113

13. UDP-N-acetylmuramoyl-L-alanyl-D-glutamyl-meso-2,6-diaminopimeloyl-D-alanyl-D-alanine synthetase, EC 6.3.2.10
   D-Alanyl-D-alanine + ATP + UDP-N-acetylmuramoyl-L-alanyl-D-gamma-glutamyl-meso-2,6-diaminopimelate => ADP + H+ + Phosphate + UDP-N-acetylmuramoyl-L-alanyl-D-glutamyl-meso-2,6-diaminopimeloyl-D-alanyl-D-alanine  (cytosol)
   Genes: k141_168_251

14. Phospho-N-acetylmuramoyl-pentapeptide-transferase (meso-2,6-diaminopimelate), EC 2.7.8.13
   Undecaprenyl phosphate + UDP-N-acetylmuramoyl-L-alanyl-D-glutamyl-meso-2,6-diaminopimeloyl-D-alanyl-D-alanine => Undecaprenyl-diphospho-N-acetylmuramoyl-L-alanyl-D-glutamyl-meso-2,6-diaminopimeloyl-D-alanyl-D-alanine + UMP  (cytosol)
   Genes: k141_168_252

15. UDP-N-acetylglucosamine-N-acetylmuramyl-(pentapeptide)pyrophosphoryl-undecaprenol N-acetylglucosamine transferase, EC 2.4.1.227
   UDP-N-acetyl-D-glucosamine + Undecaprenyl-diphospho-N-acetylmuramoyl-L-alanyl-D-glutamyl-meso-2,6-diaminopimeloyl-D-alanyl-D-alanine => H+ + Undecaprenyl-diphospho-N-acetylmuramoyl-(N-acetylglucosamine)-L-ala-D-glu-meso-2,6-diaminopimeloyl-D-ala-D-ala + UDP  (cytosol)
   Genes: k141_168_255

16. Ethanolamine ammonia-lyase, EC 4.3.1.7
   Ethanolamine => Acetaldehyde + Ammonium  (cytosol)
   Genes: k141_146_59 or (k141_146_59 and k141_146_60)

17. Fatty-acid-CoA ligase (decanoate transport via vectoral Co-A coupling)
   ATP [cytosol] + CoA [cytosol] + Decanoate (n-C10:0) [periplasm] + H+ [periplasm] => AMP [cytosol] + Decanoyl-CoA (n-C10:0CoA) [cytosol] + H+ [cytosol] + Diphosphate [cytosol]
   Genes: k141_146_212 or k141_93_193 or k141_93_91

18. Fatty-acid-CoA thioesterase (decanoate), EC 3.1.2.2
   Decanoyl-CoA (n-C10:0CoA) + H2O => CoA + Decanoate (n-C10:0) + H+  (cytosol)
   Genes: k141_203_41

19. Fatty-acid-CoA ligase (dodecanoate transport via vectoral Co-A coupling)
   ATP [cytosol] + CoA [cytosol] + Dodecanoate (n-C12:0) [periplasm] + H+ [periplasm] => AMP [cytosol] + Dodecanoyl-CoA (n-C12:0CoA) [cytosol] + H+ [cytosol] + Diphosphate [cytosol]
   Genes: k141_146_212 or k141_93_193 or k141_93_91

20. Fatty-acid-CoA thioesterase (dodecanoate), EC 3.1.2.2
   Dodecanoyl-CoA (n-C12:0CoA) + H2O => CoA + Dodecanoate (n-C12:0) + H+  (cytosol)
   Genes: k141_203_41

21. Fatty-acid-CoA ligase (tetradecanoate transport via vectoral Co-A coupling)
   ATP [cytosol] + CoA [cytosol] + H+ [periplasm] + Tetradecanoate (n-C14:0) [periplasm] => AMP [cytosol] + H+ [cytosol] + Diphosphate [cytosol] + Tetradecanoyl-CoA (n-C14:0CoA) [cytosol]
   Genes: k141_146_212 or k141_93_193 or k141_93_91

22. Fatty-acid-CoA thioesterase (tetradecanoate), EC 3.1.2.2
   H2O + Tetradecanoyl-CoA (n-C14:0CoA) => CoA + H+ + Tetradecanoate (n-C14:0)  (cytosol)
   Genes: k141_203_41

23. Fatty-acid-CoA ligase (tetradecenoate transport via vectoral Co-A coupling)
   ATP [cytosol] + CoA [cytosol] + H+ [periplasm] + Tetradecenoate (n-C14:1) [periplasm] => AMP [cytosol] + H+ [cytosol] + Diphosphate [cytosol] + Tetradecenoyl-CoA (n-C14:1CoA) [cytosol]
   Genes: k141_146_212 or k141_93_193 or k141_93_91

24. Fatty-acid-CoA thioesterase (tetradecenoate)
   H2O + Tetradecenoyl-CoA (n-C14:1CoA) => CoA + H+ + Tetradecenoate (n-C14:1)  (cytosol)
   Genes: k141_203_41

25. Fatty-acid-CoA ligase (hexadecanoate transport via vectoral Co-A coupling)
   ATP [cytosol] + CoA [cytosol] + H+ [periplasm] + Hexadecanoate (n-C16:0) [periplasm] => AMP [cytosol] + H+ [cytosol] + Palmitoyl-CoA (n-C16:0CoA) [cytosol] + Diphosphate [cytosol]
   Genes: k141_146_212 or k141_93_193 or k141_93_91

26. Fatty-acid-CoA thioesterase (hexadecanoate), EC 3.1.2.2, 3.1.2.22
   H2O + Palmitoyl-CoA (n-C16:0CoA) => CoA + H+ + Hexadecanoate (n-C16:0)  (cytosol)
   Genes: k141_203_41

27. Fatty-acid-CoA ligase (hexadecenoate transport via vectoral Co-A coupling)
   ATP [cytosol] + CoA [cytosol] + H+ [periplasm] + Hexadecenoate (n-C16:1) [periplasm] => AMP [cytosol] + H+ [cytosol] + Hexadecenoyl-CoA (n-C16:1CoA) [cytosol] + Diphosphate [cytosol]
   Genes: k141_146_212 or k141_93_193 or k141_93_91

28. Fatty-acid-CoA thioesterase (hexadecenoate)
   H2O + Hexadecenoyl-CoA (n-C16:1CoA) => CoA + H+ + Hexadecenoate (n-C16:1)  (cytosol)
   Genes: k141_203_41

29. Fatty-acid-CoA ligase (octadecanoate transport via vectoral Co-A coupling)
   ATP [cytosol] + CoA [cytosol] + H+ [periplasm] + Octadecanoate (n-C18:0) [periplasm] => AMP [cytosol] + H+ [cytosol] + Diphosphate [cytosol] + Stearoyl-CoA (n-C18:0CoA) [cytosol]
   Genes: k141_146_212 or k141_93_193 or k141_93_91

30. Fatty-acid-CoA thioesterase (octadecanoate), EC 3.1.2.2
   H2O + Stearoyl-CoA (n-C18:0CoA) => CoA + H+ + Octadecanoate (n-C18:0)  (cytosol)
   Genes: k141_203_41

31. Fatty-acid-CoA ligase (octadecenoate transport via vectoral Co-A coupling)
   ATP [cytosol] + CoA [cytosol] + H+ [periplasm] + Octadecenoate (n-C18:1) [periplasm] => AMP [cytosol] + H+ [cytosol] + Octadecenoyl-CoA (n-C18:1CoA) [cytosol] + Diphosphate [cytosol]
   Genes: k141_146_212 or k141_93_193 or k141_93_91

32. Fatty-acid-CoA thioesterase (octadecenoate)
   H2O + Octadecenoyl-CoA (n-C18:1CoA) => CoA + H+ + Octadecenoate (n-C18:1)  (cytosol)
   Genes: k141_203_41

33. Fatty-acid-CoA ligase (hexanoate transport via vectoral Co-A coupling)
   ATP [cytosol] + CoA [cytosol] + H+ [periplasm] + Hexanoate (n-C6:0) [periplasm] => AMP [cytosol] + H+ [cytosol] + Hexanoyl-CoA (n-C6:0CoA) [cytosol] + Diphosphate [cytosol]
   Genes: k141_146_212 or k141_93_193 or k141_93_91

34. Fatty-acid-CoA thioesterase (hexanoate)
   H2O + Hexanoyl-CoA (n-C6:0CoA) => CoA + H+ + Hexanoate (n-C6:0)  (cytosol)
   Genes: k141_203_41

35. Fatty-acid-CoA ligase (octanoate transport via vectoral Co-A coupling)
   ATP [cytosol] + CoA [cytosol] + H+ [periplasm] + Octanoate (n-C8:0) [periplasm] => AMP [cytosol] + H+ [cytosol] + Octanoyl-CoA (n-C8:0CoA) [cytosol] + Diphosphate [cytosol]
   Genes: k141_146_212 or k141_93_193 or k141_93_91

36. Fatty-acid-CoA thioesterase (octanoate)
   H2O + Octanoyl-CoA (n-C8:0CoA) => CoA + H+ + Octanoate (n-C8:0)  (cytosol)
   Genes: k141_203_41

37. Glucosamine-1-phosphate N-acetyltransferase, EC 2.3.1.157, 2.3.1.4
   Acetyl-CoA + D-Glucosamine 1-phosphate => N-Acetyl-D-glucosamine 1-phosphate + CoA + H+  (cytosol)
   Genes: k141_82_65

38. UDP-N-acetylglucosamine diphosphorylase, EC 2.7.7.23
   N-Acetyl-D-glucosamine 1-phosphate + H+ + UTP => Diphosphate + UDP-N-acetyl-D-glucosamine  (cytosol)
   Genes: k141_82_65

39. UDP-N-acetylglucosamine 1-carboxyvinyltransferase, EC 2.5.1.7
   Phosphoenolpyruvate + UDP-N-acetyl-D-glucosamine => Phosphate + UDP-N-acetyl-3-O-(1-carboxyvinyl)-D-glucosamine  (cytosol)
   Genes: k141_123_172

40. UDP-N-acetylenolpyruvoylglucosamine reductase, EC 1.3.1.98
   H+ + NADPH + UDP-N-acetyl-3-O-(1-carboxyvinyl)-D-glucosamine => NADP+ + UDP-N-acetylmuramate  (cytosol)
   Genes: k141_112_1 or k141_137_32

41. UDP-N-acetylmuramoyl-L-alanine synthetase, EC 6.3.2.8
   L-Alanine + ATP + UDP-N-acetylmuramate => ADP + H+ + Phosphate + UDP-N-acetylmuramoyl-L-alanine  (cytosol)
   Genes: k141_168_256 or k141_191_40

42. UDP-N-acetylmuramoyl-L-alanyl-D-glutamate synthetase, EC 6.3.2.9
   ATP + D-Glutamate + UDP-N-acetylmuramoyl-L-alanine => ADP + H+ + Phosphate + UDP-N-acetylmuramoyl-L-alanyl-D-glutamate  (cytosol)
   Genes: k141_168_253

43. UDP-N-acetylmuramoyl-L-alanyl-D-glutamyl-meso-2,6-diaminopimelate synthetase, EC 6.3.2.13
   Meso-2,6-Diaminoheptanedioate + ATP + UDP-N-acetylmuramoyl-L-alanyl-D-glutamate => ADP + H+ + Phosphate + UDP-N-acetylmuramoyl-L-alanyl-D-gamma-glutamyl-meso-2,6-diaminopimelate  (cytosol)
   Genes: k141_168_250

44. UTP-glucose-1-phosphate uridylyltransferase (irreversible), EC 2.7.7.64, 2.7.7.9
   D-Glucose 1-phosphate + H+ + UTP => Diphosphate + UDPglucose  (cytosol)
   Genes: k141_142_1 or k141_184_58 or (k141_142_1 and k141_84_29)

45. Glutamine-fructose-6-phosphate transaminase, EC 2.6.1.16
   D-Fructose 6-phosphate + L-Glutamine => D-Glucosamine 6-phosphate + L-Glutamate  (cytosol)
   Genes: k141_82_64

46. Phosphoglucosamine mutase, EC 5.4.2.10
   D-Glucosamine 1-phosphate <=> D-Glucosamine 6-phosphate  (cytosol)
   Genes: k141_123_159

47. Glutamate racemase, EC 5.1.1.3
   D-Glutamate <=> L-Glutamate  (cytosol)
   Genes: k141_167_137

48. Myo-inositol 1-phosphatase, EC 3.1.3.25
   H2O + 1D-myo-Inositol 1-phosphate => Myo-Inositol + Phosphate  (cytosol)
   Genes: k141_191_54 or k141_1_85

49. Undecaprenyl-diphosphatase
   H2O + Undecaprenyl diphosphate => H+ + Phosphate + Undecaprenyl phosphate  (cytosol)
   Genes: k141_123_47 or k141_209_42 or k141_27_26

50. Undecaprenyl-diphosphatase (periplasm)
   H2O + Undecaprenyl diphosphate => H+ + Phosphate + Undecaprenyl phosphate  (extracellular space)
   Genes: k141_123_47

51. GDP-mannose mannosyl hydrolase
   GDP-D-mannose + H2O => GDP + H+ + D-Mannose  (cytosol)
   Genes: k141_84_19

52. GDP-mannose phyrophosphatase, EC 3.6.1.-, 3.6.1.21
   GDP-D-mannose + H2O => GMP + 2 H+ + D-Mannose 1-phosphate  (cytosol)
   Genes: k141_146_42

53. Mannose-1-phosphate guanylyltransferase (GDP), EC 2.7.7.22
   GDP + H+ + D-Mannose 1-phosphate => GDP-D-mannose + Phosphate  (cytosol)
   Genes: k141_184_58 or k141_84_21